heterolactic fermentation in Zea mays
Subsystem of Zea_mays_SEED_model (dengxiao01/model_contorl), a genome-scale metabolic model of Zea mays. It holds 3 reactions and 2 genes.
The model file names no subsystems; reactions are grouped by the subsystem or pathway that their identifiers have in BiGG, VMH, KEGG or MetaCyc, so a group may be only a fragment of its pathway.

1. rxn11040, EC 1.1.1.343, 1.1.1.44
   NAD + 6-Phospho-D-gluconate -> NADH + CO2 + D-Ribulose5-phosphate  (cytosol_0)
   Genes: LOC100856973 [GRMZM2G440208_T01] or LOC541699 [GRMZM2G145715_T01]

2. rxn11040, EC 1.1.1.343, 1.1.1.44
   NAD + 6-Phospho-D-gluconate -> NADH + CO2 + D-Ribulose5-phosphate  (stroma_0)
   Genes: LOC100856973 [GRMZM2G440208_T01] or LOC541699 [GRMZM2G145715_T01]

3. rxn11040, EC 1.1.1.343, 1.1.1.44
   NAD + 6-Phospho-D-gluconate -> NADH + CO2 + D-Ribulose5-phosphate  (mitochondria_0)
   Genes: LOC100856973 [GRMZM2G440208_T01] or LOC541699 [GRMZM2G145715_T01]

Genes: LOC100856973, LOC541699